Pathway: Metabolic pathways - Conger conger (European conger) (part 4 of 12)
KEGG pathway ccog01100
Organism: Conger conger (European conger) (Eukaryotes > Animals > Fishes > other Teleostei)
Genes are placed on KEGG's reference pathway by orthology. The organism may not use every step.

C21-Steroid hormone biosynthesis, progesterone => cortisol/cortisone (module M00109, complete in this genome)
4) Cortisol <=> Cortisone. Cortisol + NAD+ <=> Cortisone + NADH + H+ (R02834, EC 1.1.1.-). Catalysed by corticosteroid 11-beta-dehydrogenase isozyme 2: hsd11b2 (133112112), 133131475. Alternatively: Cortisol + NADP+ <=> Cortisone + NADPH + H+ (R02836, EC 1.1.1.146). Catalysed by corticosteroid 11-beta-dehydrogenase isozyme 1: hsd11b1la (133126038), 133129103.

Thyroid hormone biosynthesis, tyrosine => triiodothyronine/thyroxine (module M00043, complete in this genome)
1) L-Tyrosine <=> 3-Iodo-L-tyrosine. Hydroiodic acid + 3-Iodo-L-tyrosine <=> Iodine + L-Tyrosine (R03539, EC 1.11.1.8). Catalysed by thyroid peroxidase: epx (133111088), tpo (133122436).
2) 3-Iodo-L-tyrosine <=> 3,5-Diiodo-L-tyrosine. Hydroiodic acid + 3,5-Diiodo-L-tyrosine <=> 3-Iodo-L-tyrosine + Iodine (R03973, EC 1.11.1.8). Catalysed by thyroid peroxidase: epx, tpo.
3) 3,5-Diiodo-L-tyrosine <=> Triiodothyronine. 3-Iodo-L-tyrosine + 3,5-Diiodo-L-tyrosine + Hydrogen peroxide <=> Triiodothyronine + Dehydroalanine + 2 H2O (R03953, EC 1.11.1.8). Catalysed by thyroid peroxidase: epx, tpo.
4) From the product of step 2: 3,5-Diiodo-L-tyrosine <=> Thyroxine. 2 3,5-Diiodo-L-tyrosine + Hydrogen peroxide <=> Thyroxine + Dehydroalanine + 2 H2O (R03208, EC 1.11.1.8). Catalysed by thyroid peroxidase: epx, tpo.

Methionine degradation (module M00035, complete in this genome)
1) L-Methionine <=> S-Adenosyl-L-methionine. Reaction R00177 (mat1a, 133122170, mat2b, mat2ab, mat2al), as in step 1 of module M00034.
2) S-Adenosyl-L-methionine <=> S-Adenosyl-L-homocysteine. S-Adenosyl-L-methionine + DNA cytosine <=> S-Adenosyl-L-homocysteine + 5-Methylcytosine in DNA (R04858, EC 2.1.1.37). Catalysed by DNA (cytosine-5)-methyltransferase 1: dnmt1 (133114704); DNA (cytosine-5)-methyltransferase 3: dnmt3ab (133127879).
3) S-Adenosyl-L-homocysteine <=> L-Homocysteine. S-Adenosyl-L-homocysteine + H2O <=> Adenosine + L-Homocysteine (R00192, EC 3.13.2.1). Catalysed by adenosylhomocysteinase: 133109740, ahcy (133109945), ahcyl2a (133118994), 133134971, ahcyl1 (133138261).
4) L-Serine + L-Homocysteine <=> L-Cystathionine. L-Serine + L-Homocysteine <=> L-Cystathionine + H2O (R01290, EC 4.2.1.22). Catalysed by cystathionine beta-synthase: 133116386, 133124041.

Adenine ribonucleotide biosynthesis, IMP => ADP,ATP (module M00049, complete in this genome)
1) IMP <=> N6-(1,2-Dicarboxyethyl)-AMP. GTP + IMP + L-Aspartate <=> GDP + Orthophosphate + N6-(1,2-Dicarboxyethyl)-AMP (R01135, EC 6.3.4.4). Catalysed by adenylosuccinate synthase: 133118332, 133121737, adss2l (133123936), 133129257.
2) N6-(1,2-Dicarboxyethyl)-AMP <=> AMP. N6-(1,2-Dicarboxyethyl)-AMP <=> Fumarate + AMP (R01083, EC 4.3.2.2). Catalysed by adenylosuccinate lyase: adsl.
3) AMP => ADP. ATP + AMP <=> 2 ADP (R00127, EC 2.7.4.3). Catalysed by adenylate kinase: ak8 (133141241); adenylate kinase: ak6 (133140994); adenylate/nucleoside-diphosphate kinase: ak9. Alternatively: Nucleoside triphosphate + AMP <=> NDP + ADP (R00333, EC 2.7.4.10). Catalysed by nucleoside-triphosphate--adenylate kinase: ak3 (133105686).
4) ADP <=> ATP. ATP + NDP <=> ADP + Nucleoside triphosphate (R00331, EC 2.7.4.6). Catalysed by nucleoside-diphosphate kinase: 133114447, nme3, nme4, nme7, nme2a, 133121657, nme6; adenylate/nucleoside-diphosphate kinase: ak9.

Inositol phosphate metabolism, PI=> PIP2 => Ins(1,4,5)P3 => Ins(1,3,4,5)P4 (module M00130, complete in this genome)
1) 1-Phosphatidyl-D-myo-inositol <=> 1-Phosphatidyl-1D-myo-inositol 4-phosphate. ATP + 1-Phosphatidyl-D-myo-inositol <=> ADP + 1-Phosphatidyl-1D-myo-inositol 4-phosphate (R03361, EC 2.7.1.67). Catalysed by phosphatidylinositol 4-kinase A: pi4kab (133140217), pi4kaa (133141803); phosphatidylinositol 4-kinase type 2: pi4k2a (133112967), 133118449, pi4k2b (133130774), 133135042; phosphatidylinositol 4-kinase B: 133137715, pi4kb (133141033).
2) 1-Phosphatidyl-1D-myo-inositol 4-phosphate <=> 1-Phosphatidyl-D-myo-inositol 4,5-bisphosphate. ATP + 1-Phosphatidyl-1D-myo-inositol 4-phosphate <=> ADP + 1-Phosphatidyl-D-myo-inositol 4,5-bisphosphate (R03469, EC 2.7.1.68). Catalysed by 1-phosphatidylinositol-4-phosphate 5-kinase: 133126005.
3) 1-Phosphatidyl-D-myo-inositol 4,5-bisphosphate <=> D-myo-Inositol 1,4,5-trisphosphate. 1-Phosphatidyl-D-myo-inositol 4,5-bisphosphate + H2O <=> D-myo-Inositol 1,4,5-trisphosphate + 1,2-Diacyl-sn-glycerol (R03435, EC 3.1.4.11). Catalysed by phosphatidylinositol phospholipase C, gamma-1: plcg1 (133138758); phosphatidylinositol phospholipase C, delta: 133121528, 133123769; phosphatidylinositol phospholipase C, beta: plcb3 (133123141), 133127983, plcb2 (133133729), plcb1 (133136770), plcb4a (133136790); phosphatidylinositol phospholipase C, gamma-2: plcg2 (133130357); phosphatidylinositol phospholipase C, epsilon: 133118223, plce1 (133122194); phosphatidylinositol phospholipase C, zeta: 133134598; phosphatidylinositol phospholipase C, eta: plch1 (133107481), 133109414, plch2a (133138439).
4) D-myo-Inositol 1,4,5-trisphosphate <=> 1D-myo-Inositol 1,3,4,5-tetrakisphosphate. ATP + D-myo-Inositol 1,4,5-trisphosphate <=> ADP + 1D-myo-Inositol 1,3,4,5-tetrakisphosphate (R03433, EC 2.7.1.127). Catalysed by 1D-myo-inositol-triphosphate 3-kinase: itpkcb (133107684), itpka (133119404), itpkb (133129251).

Inositol phosphate metabolism, Ins(1,3,4,5)P4 => Ins(1,3,4)P3 => myo-inositol (module M00131, complete in this genome)
1) 1D-myo-Inositol 1,3,4,5-tetrakisphosphate <=> 1D-myo-Inositol 1,3,4-trisphosphate. 1D-myo-Inositol 1,3,4,5-tetrakisphosphate + H2O <=> 1D-myo-Inositol 1,3,4-trisphosphate + Orthophosphate (R03430, EC 3.1.3.56). Catalysed by inositol polyphosphate 5-phosphatase INPP5A: inpp5a (133118143), inpp5l (133140574); inositol polyphosphate 5-phosphatase INPP5J/K: 133105573, 133132824, inpp5jb (133140283).
2) 1D-myo-Inositol 1,3,4-trisphosphate <=> D-myo-Inositol 3,4-bisphosphate. 1D-myo-Inositol 1,3,4-trisphosphate + H2O <=> D-myo-Inositol 3,4-bisphosphate + Orthophosphate (R03427, EC 3.1.3.57). Catalysed by inositol polyphosphate 1-phosphatase: inpp1 (133110704), 133124220.
3) D-myo-Inositol 3,4-bisphosphate <=> 1D-myo-Inositol 3-phosphate. D-myo-Inositol 3,4-bisphosphate + H2O <=> 1D-myo-Inositol 3-phosphate + Orthophosphate (R04372, EC 3.1.3.66). Catalysed by inositol polyphosphate-4-phosphatase: inpp4aa (133116491), 133124138, inpp4b (133134822).
4) 1D-myo-Inositol 3-phosphate <=> myo-Inositol. 1D-myo-Inositol 3-phosphate + H2O <=> myo-Inositol + Orthophosphate (R01187, EC 3.1.3.25). Catalysed by myo-inositol-1(or 4)-monophosphatase: impa2 (133126789), 133136777, 133137540.

Glycosaminoglycan biosynthesis, linkage tetrasaccharide (module M00057, complete in this genome)
1) [Protein]-L-serine <=> (Xyl)1 (Ser)1. UDP-D-xylose + [Protein]-L-serine <=> UDP + G00154 (R05925, EC 2.4.2.26). Catalysed by protein xylosyltransferase: 133114547, xylt2 (133122654), xylt1 (133122722).
2) (Xyl)1 (Ser)1 <=> (Gal)1 (Xyl)1 (Ser)1. UDP-D-galactose + G00154 <=> UDP + G00155 (R05926, EC 2.4.1.133). Catalysed by xylosylprotein 4-beta-galactosyltransferase: b4galt7 (133124454).
3) (Gal)1 (Xyl)1 (Ser)1 <=> (Gal)2 (Xyl)1 (Ser)1. UDP-D-galactose + G00155 <=> UDP + G00156 (R05927, EC 2.4.1.134). Catalysed by galactosylxylosylprotein 3-beta-galactosyltransferase: b3galt6 (133110610).
4) (Gal)2 (Xyl)1 (Ser)1 <=> (Gal)2 (GlcA)1 (Xyl)1 (Ser)1. UDP-D-glucuronate + G00156 <=> UDP + G00157 (R05928, EC 2.4.1.135). Catalysed by galactosylgalactosylxylosylprotein 3-beta-glucuronosyltransferase 3: b3gat3 (133124390).

Histidine degradation, histidine => N-formiminoglutamate => glutamate (module M00045, complete in this genome)
1) L-Histidine <=> Urocanate. L-Histidine <=> Urocanate + Ammonia (R01168, EC 4.3.1.3). Catalysed by histidine ammonia-lyase: 133134470, 133134471, 133135251, hal (133135946).
2) Urocanate <=> 4-Imidazolone-5-propanoate. 4-Imidazolone-5-propanoate <=> Urocanate + H2O (R02914, EC 4.2.1.49). Catalysed by urocanate hydratase: uroc1 (133139377).
3) 4-Imidazolone-5-propanoate <=> N-Formimino-L-glutamate. 4-Imidazolone-5-propanoate + H2O <=> N-Formimino-L-glutamate (R02288, EC 3.5.2.7). Catalysed by imidazolonepropionase: amdhd1 (133135614).
4) N-Formimino-L-glutamate <=> N-Formyl-L-glutamate. Reaction R02286. No gene is listed for this step.
5) N-Formyl-L-glutamate <=> L-Glutamate. Reaction R00525. No gene is listed for this step.
- Alternative to steps 4-5: N-Formimino-L-glutamate <=> L-Glutamate. 5-Formiminotetrahydrofolate + L-Glutamate <=> Tetrahydrofolate + N-Formimino-L-glutamate (R02287, EC 2.1.2.5). Catalysed by glutamate formiminotransferase / formiminotetrahydrofolate cyclodeaminase: ftcd (133124862).

Sphingosine biosynthesis (module M00099, complete in this genome)
1) Palmitoyl-CoA <=> 3-Dehydrosphinganine. Reaction R01281. No gene is listed for this step.
2) 3-Dehydrosphinganine <=> Sphinganine. Sphinganine + NADP+ <=> 3-Dehydrosphinganine + NADPH + H+ (R02978, EC 1.1.1.102). Catalysed by 3-dehydrosphinganine reductase: kdsr (133137767).
3) Sphinganine <=> Dihydroceramide. Acyl-CoA + Sphinganine <=> CoA + Dihydroceramide (R06517, EC 2.3.1.291, 2.3.1.297, 2.3.1.298, 2.3.1.299). Catalysed by sphingoid base N-stearoyltransferase: cers1 (133126045); sphingoid base N-palmitoyltransferase: cers5 (133110316), cers6 (133124746); very-long-chain ceramide synthase: cers4a (133126479), 133128141; very-long-chain ceramide synthase / ultra-long-chain ceramide synthase: 133111496, cers3a (133131076).
4) Dihydroceramide <=> N-Acylsphingosine. Dihydroceramide + 2 Ferrocytochrome b5 + Oxygen + 2 H+ <=> N-Acylsphingosine + 2 Ferricytochrome b5 + 2 H2O (R06519, EC 1.14.19.17). Catalysed by sphingolipid 4-desaturase/C4-monooxygenase: degs2 (133108831), degs1 (133118688), 133133215.
5) N-Acylsphingosine <=> Sphingosine. N-Acylsphingosine + H2O <=> Fatty acid + Sphingosine (R01494, EC 3.5.1.23). Catalysed by alkaline ceramidase: acer1 (133126131), 133129221, 133130291, acer2 (133135274); acid ceramidase: asah1b (133131041); neutral ceramidase: asah2 (133115290).

Glycine cleavage system (module M00621, complete in this genome)
1) Glycine + Lipoylprotein <=> [Protein]-S8-aminomethyldihydrolipoyllysine + CO2 (R03425, EC 1.4.4.2). Catalysed by glycine cleavage system P protein (glycine dehydrogenase): gldc (133140620), 133142017.
2) [Protein]-S8-aminomethyldihydrolipoyllysine + Tetrahydrofolate <=> Dihydrolipoylprotein + 5,10-Methylenetetrahydrofolate + Ammonia (R04125, EC 2.1.2.10). Catalysed by glycine cleavage system T protein (aminomethyltransferase): amt (133138967).
3) Dihydrolipoylprotein <=> Lipoylprotein. Dihydrolipoylprotein + NAD+ <=> Lipoylprotein + NADH + H+ (R03815, EC 1.8.1.4). Catalysed by dihydrolipoyl dehydrogenase: dldh.
4) From the substrate of step 2: Glycine + Tetrahydrofolate <=> Ammonia + 5,10-Methylenetetrahydrofolate. Glycine + Tetrahydrofolate + NAD+ <=> 5,10-Methylenetetrahydrofolate + Ammonia + CO2 + NADH + H+ (R01221, EC 1.4.1.27). Catalysed by glycine cleavage system P protein (glycine dehydrogenase): gldc, 133142017; dihydrolipoyl dehydrogenase: dldh; glycine cleavage system T protein (aminomethyltransferase): amt; glycine cleavage system H protein: gcshb (133130346).

Sulfoglycolipids biosynthesis, ceramide/1-alkyl-2-acylglycerol => sulfatide/seminolipid (module M00067, complete in this genome)
1) N-Acylsphingosine <=> Galactosylceramide. UDP-alpha-D-galactose + N-Acylsphingosine <=> UDP + Galactosylceramide (R01500, EC 2.4.1.47). Catalysed by ceramide galactosyltransferase: ugt8 (133131241).
2) Galactosylceramide <=> Sulfatide. 3'-Phosphoadenylyl sulfate + Galactosylceramide <=> Adenosine 3',5'-bisphosphate + Sulfatide (R04017, EC 2.8.2.11). Catalysed by galactosylceramide sulfotransferase: 133105606, gal3st1a (133141027).
3) New starting compound: 1-Alkyl-2-acylglycerol <=> Galactosyl-1-alkyl-2-acylglycerol. 1-Alkyl-2-acylglycerol + UDP-alpha-D-galactose <=> Galactosyl-1-alkyl-2-acylglycerol + UDP (R10804, EC 2.4.1.47). Catalysed by ceramide galactosyltransferase: ugt8.
4) Galactosyl-1-alkyl-2-acylglycerol <=> Seminolipid. 3'-Phosphoadenylyl sulfate + Galactosyl-1-alkyl-2-acylglycerol <=> Adenosine 3',5'-bisphosphate + Seminolipid (R10805, EC 2.8.2.11). Catalysed by galactosylceramide sulfotransferase: 133105606, gal3st1a.

Dermatan sulfate degradation (module M00076, complete in this genome)
1) Dermatan sulfate <=> (GalNAc)2 (GlcA)1 (LIdoA)1 (S)3. Reaction R07820. No gene is listed for this step.
2) (GalNAc)2 (GlcA)1 (LIdoA)1 (S)3 <=> (GalNAc)2 (GlcA)1 (LIdoA)1 (S)2. G13041 + H2O <=> G13042 + Sulfate (R07821, EC 3.1.6.13). Catalysed by iduronate 2-sulfatase: ids.
3) (GalNAc)2 (GlcA)1 (LIdoA)1 (S)2 <=> (GalNAc)2 (GlcA)1 (S)2. G13042 + H2O <=> G12336 + L-Iduronic acid (R07822, EC 3.2.1.76). Catalysed by L-iduronidase: idua.
4) (GalNAc)2 (GlcA)1 (S)2 <=> (GalNAc)2 (GlcA)1 (S)1. G12336 + H2O <=> G13043 + Sulfate (R07823, EC 3.1.6.12). Catalysed by arylsulfatase B: arsb (133105534).
5) (GalNAc)2 (GlcA)1 (S)1 <=> DWA-2. G13043 + H2O <=> DWA-2 + N-Acetylgalactosamine (R07824, EC 3.2.1.35). Catalysed by hyaluronoglucosaminidase: hyal2b (133109576), hyal4 (133134428), spam1 (133134480), 133134481, 133135221, hyal6 (133135735), hyal1 (133138537), hyal3 (133139285), hyal2a (133139368), si:dkey-72l14.3 (133139527).

Fatty acid biosynthesis, initiation (module M00082, complete in this genome)
1) Acetyl-CoA <=> Malonyl-CoA. ATP + Acetyl-CoA + HCO3- <=> ADP + Orthophosphate + Malonyl-CoA (R00742, EC 6.4.1.2). Catalysed by acetyl-CoA carboxylase / biotin carboxylase 2: acacb (133140417); acetyl-CoA carboxylase / biotin carboxylase 1: acaca (133132525).
2) Malonyl-CoA <=> Malonyl-[acyl-carrier protein]. Malonyl-CoA + Acyl-carrier protein <=> CoA + Malonyl-[acyl-carrier protein] (R01626, EC 2.3.1.39, 2.3.1.85). Catalysed by [acyl-carrier-protein] S-malonyltransferase: mcat (133135195); fatty acid synthase, animal type: fasn.
3) From the substrate of step 1: Acetyl-CoA <=> Acetyl-[acyl-carrier protein]. Acetyl-CoA + Acyl-carrier protein <=> CoA + Acetyl-[acyl-carrier protein] (R01624, EC 2.3.1.85). Catalysed by fatty acid synthase, animal type: fasn.
4) Acetyl-[acyl-carrier protein] + Malonyl-[acyl-carrier protein] <=> Acetoacetyl-[acp]. Reaction R04355 (fasn, oxsm), as in step 1 of module M00083.

Triacylglycerol biosynthesis (module M00089, complete in this genome)
1) sn-Glycerol 3-phosphate <=> 1-Acyl-sn-glycerol 3-phosphate. sn-Glycerol 3-phosphate + Acyl-CoA <=> 1-Acyl-sn-glycerol 3-phosphate + CoA (R00851, EC 2.3.1.15). Catalysed by glycerol-3-phosphate O-acyltransferase 1/2: gpam (133121629), gpat2 (133139981).
2) 1-Acyl-sn-glycerol 3-phosphate <=> Phosphatidate. Phosphatidate + CoA <=> 1-Acyl-sn-glycerol 3-phosphate + Acyl-CoA (R02241, EC 2.3.1.51). Catalysed by lysophosphatidate acyltransferase: agpat2 (133142432); lysocardiolipin and lysophospholipid acyltransferase: lclat1 (133139460); lysophospholipid acyltransferase 1/2: mboat2b (133128780), mboat1 (133133780), 133135688; lysophosphatidic acid acyltransferase / lysophosphatidylinositol acyltransferase: agpat3 (133116832), agpat4 (133118116), 133124618; lysophosphatidiate acyltransferase: agpat5 (133122157).
3) Phosphatidate <=> 1,2-Diacyl-sn-glycerol. Phosphatidate + H2O <=> 1,2-Diacyl-sn-glycerol + Orthophosphate (R02239, EC 3.1.3.4). Catalysed by phospholipid phosphatase: ppap2d (133115337), plpp3 (133126921), 133127563, plpp1b (133140011), plpp1a (133142409); phosphatidate phosphatase LPIN: 133110563, lpin2 (133126981), lpin1a (133129806), 133136816.
4) 1,2-Diacyl-sn-glycerol <=> Triacylglycerol. Triacylglycerol + CoA <=> 1,2-Diacyl-sn-glycerol + Acyl-CoA (R02251, EC 2.3.1.20). Catalysed by diacylglycerol O-acyltransferase 1: 133111923.

UDP-GlcNAc biosynthesis, eukaryotes, Fru-6P => UDP-GlcNAc (module M00892, complete in this genome)
1) D-Fructose 6-phosphate <=> D-Glucosamine 6-phosphate. L-Glutamine + D-Fructose 6-phosphate <=> L-Glutamate + D-Glucosamine 6-phosphate (R00768, EC 2.6.1.16). Catalysed by glutamine---fructose-6-phosphate transaminase (isomerizing): 133123865, 133132603, 133140685.
2) D-Glucosamine 6-phosphate <=> N-Acetyl-D-glucosamine 6-phosphate. Acetyl-CoA + D-Glucosamine 6-phosphate <=> CoA + N-Acetyl-D-glucosamine 6-phosphate (R02058, EC 2.3.1.4). Catalysed by glucosamine-phosphate N-acetyltransferase: gnpnat1 (133131016).
3) N-Acetyl-D-glucosamine 6-phosphate <=> N-Acetyl-alpha-D-glucosamine 1-phosphate (R08193, EC 5.4.2.3). Catalysed by phosphoacetylglucosamine mutase: pgm3 (133129761).
4) N-Acetyl-alpha-D-glucosamine 1-phosphate <=> UDP-N-acetyl-alpha-D-glucosamine. UTP + N-Acetyl-alpha-D-glucosamine 1-phosphate <=> Diphosphate + UDP-N-acetyl-alpha-D-glucosamine (R00416, EC 2.7.7.23). Catalysed by UDP-N-acetylglucosamine/UDP-N-acetylgalactosamine diphosphorylase: uap1 (133127459), 133129064, uap1l1 (133142009).

Proline metabolism (module M00972, complete in this genome)
1) L-Ornithine <=> L-Glutamate 5-semialdehyde. L-Ornithine + 2-Oxoglutarate <=> L-Glutamate 5-semialdehyde + L-Glutamate (R00667, EC 2.6.1.13). Catalysed by ornithine--oxo-acid transaminase: 133118294.
2) L-Glutamate 5-semialdehyde <=> (S)-1-Pyrroline-5-carboxylate. L-Glutamate 5-semialdehyde <=> (S)-1-Pyrroline-5-carboxylate + H2O (R03314). Non-enzymatic.
3) (S)-1-Pyrroline-5-carboxylate <=> L-Proline. L-Proline + NAD+ <=> (S)-1-Pyrroline-5-carboxylate + NADH + H+ (R01248, EC 1.5.1.2). Catalysed by pyrroline-5-carboxylate reductase: 133115066, pycr1b (133122637), pycr3 (133126940). Alternatively: L-Proline + NADP+ <=> (S)-1-Pyrroline-5-carboxylate + NADPH + H+ (R01251, EC 1.5.1.2). Catalysed by pyrroline-5-carboxylate reductase: 133115066, pycr1b, pycr3.
4) L-Proline <=> (S)-1-Pyrroline-5-carboxylate. L-Proline + Quinone <=> (S)-1-Pyrroline-5-carboxylate + Hydroquinone (R01253, EC 1.5.5.2). Catalysed by proline dehydrogenase: prodhb (133140189).

GPI-anchor remodeling (module M00983, complete in this genome)
1) C22970 <=> C22971. C22970 + H2O <=> C22971 + Hexadecanoic acid (R13398, EC 3.-.-.-). Catalysed by GPI inositol-deacylase: pgap1 (133116839).
2) C22971 <=> C22963. C22971 + H2O <=> C22963 + Ethanolamine phosphate (R13399, EC 3.1.-.-). Catalysed by ethanolamine phosphate phosphodiesterase: mppe1 (133127081), 133137860.
3) C22963 <=> C22964. C22963 + H2O <=> C22964 + Unsaturated fatty acid (R13394, EC 3.1.1.-). Catalysed by post-GPI attachment to proteins factor 3: pgap3 (133121515).
4) C22964 <=> C22965. C22964 + Stearoyl-CoA <=> C22965 + CoA (R13396, EC 2.3.1.-). Catalysed by post-GPI attachment to proteins factor 2: 133107885, pgap2 (133134129).

C19-Steroid hormone biosynthesis, pregnenolone => testosterone => dihydrotestosterone (module M00976, complete in this genome)
1) Pregnenolone <=> 17alpha-Hydroxypregnenolone. Reaction R03783. No gene is listed for this step.
2) 17alpha-Hydroxypregnenolone <=> Dehydroepiandrosterone. Reaction R08517. No gene is listed for this step.
3) Dehydroepiandrosterone <=> Androstenedione. Dehydroepiandrosterone + NAD+ <=> Androstenedione + NADH + H+ (R01837, EC 1.1.1.145, 5.3.3.1). Catalysed by 3beta-hydroxy-Delta5-steroid dehydrogenase / steroid Delta-isomerase: hsd3b1.
4) Androstenedione <=> Testosterone. Testosterone + NAD+ <=> Androstenedione + NADH + H+ (R01836, EC 1.1.1.239). Catalysed by 17beta-estradiol 17-dehydrogenase / 3alpha(17beta)-hydroxysteroid dehydrogenase (NAD+) / 3-oxoacyl-[acyl-carrier protein] reductase alpha subunit: hsd17b8 (133137769). Alternatively: Testosterone + NADP+ <=> Androstenedione + NADPH + H+ (R01838, EC 1.1.1.64). Catalysed by testosterone 17beta-dehydrogenase (NADP+): hsd17b3 (133141343).
5) Testosterone <=> Dihydrotestosterone. Dihydrotestosterone + NADP+ <=> Testosterone + NADPH + H+ (R02497, EC 1.3.1.22). Catalysed by 3-oxo-5-alpha-steroid 4-dehydrogenase 1: srd5a1 (133137235); 3-oxo-5-alpha-steroid 4-dehydrogenase 2: 133117962, 133118391, srd5a2a (133122282); 3-oxo-5-alpha-steroid 4-dehydrogenase 3 / polyprenol reductase: srd5a3 (133126528).

Serine biosynthesis, glycerate-3P => serine (module M00020, complete in this genome)
1) 3-Phospho-D-glycerate <=> 3-Phosphonooxypyruvate. 3-Phospho-D-glycerate + NAD+ <=> 3-Phosphonooxypyruvate + NADH + H+ (R01513, EC 1.1.1.95). Catalysed by D-3-phosphoglycerate dehydrogenase / 2-oxoglutarate reductase: phgdh (133125230).
2) 3-Phosphonooxypyruvate <=> O-Phospho-L-serine. O-Phospho-L-serine + 2-Oxoglutarate <=> 3-Phosphonooxypyruvate + L-Glutamate (R04173, EC 2.6.1.52). Catalysed by phosphoserine aminotransferase: psat1 (133141022).
3) O-Phospho-L-serine <=> L-Serine. O-Phospho-L-serine + H2O <=> L-Serine + Orthophosphate (R00582, EC 3.1.3.3). Catalysed by phosphoserine phosphatase: psph (133132527).

GABA (gamma-Aminobutyrate) shunt (module M00027, complete in this genome)
1) L-Glutamate <=> 4-Aminobutanoate. L-Glutamate <=> 4-Aminobutanoate + CO2 (R00261, EC 4.1.1.15). Catalysed by glutamate decarboxylase: gad2 (133125966), gad3 (133136706), 133137116.
2) 4-Aminobutanoate <=> Succinate semialdehyde. 4-Aminobutanoate + 2-Oxoglutarate <=> Succinate semialdehyde + L-Glutamate (R01648, EC 2.6.1.19). Catalysed by 4-aminobutyrate aminotransferase / (S)-3-amino-2-methylpropionate transaminase: abat (133115017).
3) Succinate semialdehyde <=> Succinate. Succinate semialdehyde + NAD+ + H2O <=> Succinate + NADH + H+ (R00713, EC 1.2.1.24). Catalysed by succinate-semialdehyde dehydrogenase: aldh5a1 (133125565).

Inositol phosphate metabolism, Ins(1,3,4)P3 => phytate (module M00132, complete in this genome)
1) 1D-myo-Inositol 1,3,4-trisphosphate <=> 1D-myo-Inositol 1,3,4,6-tetrakisphosphate. ATP + 1D-myo-Inositol 1,3,4-trisphosphate <=> ADP + 1D-myo-Inositol 1,3,4,6-tetrakisphosphate (R03429, EC 2.7.1.159). Catalysed by inositol-1,3,4-trisphosphate 5/6-kinase / inositol-tetrakisphosphate 1-kinase: 133108362.
2) 1D-myo-Inositol 1,3,4,6-tetrakisphosphate <=> 1D-myo-Inositol 1,3,4,5,6-pentakisphosphate. ATP + 1D-myo-Inositol 1,3,4,6-tetrakisphosphate <=> ADP + 1D-myo-Inositol 1,3,4,5,6-pentakisphosphate (R03478, EC 2.7.1.140). Catalysed by inositol-polyphosphate multikinase: 133117979, ipmkb (133122906).
3) 1D-myo-Inositol 1,3,4,5,6-pentakisphosphate <=> Phytic acid. Phytic acid + ADP <=> 1D-myo-Inositol 1,3,4,5,6-pentakisphosphate + ATP (R05202, EC 2.7.1.158). Catalysed by inositol-pentakisphosphate 2-kinase: ippk (133109638).

Glycosaminoglycan biosynthesis, chondroitin sulfate backbone (module M00058, complete in this genome)
1) (Gal)2 (GlcA)1 (Xyl)1 (Ser)1 <=> (Gal)2 (GalNAc)1 (GlcA)1 (Xyl)1 (Ser)1. UDP-N-acetyl-D-galactosamine + G00157 <=> UDP + G00158 (R05929, EC 2.4.1.174). Catalysed by chondroitin sulfate N-acetylgalactosaminyltransferase 1/2: csgalnact2 (133118092), 133140137, csgalnact1a (133142455).
2) (Gal)2 (GalNAc)1 (GlcA)1 (Xyl)1 (Ser)1 <=> (Gal)2 (GalNAc)1 (GlcA)2 (Xyl)1 (Ser)1. UDP-D-glucuronate + G00158 <=> UDP + G00159 (R05931, EC 2.4.1.226). Catalysed by chondroitin polymerizing factor: chpfa (133125177); chondroitin polymerizing factor 2: chpf2 (133137585); chondroitin sulfate synthase: 133111335, chsy1 (133130693), chsy3 (133142354).
3) (Gal)2 (GalNAc)1 (GlcA)2 (Xyl)1 (Ser)1 <=> (Gal)2 (GalNAc)2 (GlcA)2 (Xyl)1 (Ser)1. UDP-N-acetyl-D-galactosamine + G00159 <=> UDP + G00160 (R05932, EC 2.4.1.175). Catalysed by chondroitin polymerizing factor: chpfa; chondroitin sulfate synthase: 133111335, chsy1, chsy3.

Glycosaminoglycan biosynthesis, heparan sulfate backbone (module M00059, complete in this genome)
1) (Gal)2 (GlcA)1 (Xyl)1 (Ser)1 <=> (Gal)2 (GlcA)1 (GlcNAc)1 (Xyl)1 (Ser)1. UDP-N-acetyl-D-glucosamine + G00157 <=> UDP + G00162 (R05930, EC 2.4.1.223). Catalysed by alpha-1,4-N-acetylglucosaminyltransferase EXTL2: 133129690; alpha-1,4-N-acetylglucosaminyltransferase EXTL3: extl3 (133129227).
2) (Gal)2 (GlcA)1 (GlcNAc)1 (Xyl)1 (Ser)1 <=> (Gal)2 (GlcA)2 (GlcNAc)1 (Xyl)1 (Ser)1. UDP-D-glucuronate + G00162 <=> UDP + G00163 (R05935, EC 2.4.1.225). Catalysed by glucuronyl/N-acetylglucosaminyl transferase EXT1: 133128240, 133130918, ext1b (133136814), ext1c (133137886); glucuronyl/N-acetylglucosaminyl transferase EXT2: ext2 (133111858).
3) (Gal)2 (GlcA)2 (GlcNAc)1 (Xyl)1 (Ser)1 <=> (Gal)2 (GlcA)2 (GlcNAc)2 (Xyl)1 (Ser)1. UDP-N-acetyl-D-glucosamine + G00163 <=> UDP + G00164 (R05936, EC 2.4.1.224). Catalysed by alpha-1,4-N-acetylglucosaminyltransferase EXTL3: extl3.

Melatonin biosynthesis, animals, tryptophan => serotonin => melatonin (module M00037, complete in this genome)
1) L-Tryptophan <=> 5-Hydroxy-L-tryptophan. Reaction R01814. No gene is listed for this step.
2) 5-Hydroxy-L-tryptophan <=> Serotonin. 5-Hydroxy-L-tryptophan <=> Serotonin + CO2 (R02701, EC 4.1.1.28). Catalysed by aromatic-L-amino-acid/L-tryptophan decarboxylase: ddc.
3) Serotonin <=> N-Acetylserotonin. Acetyl-CoA + Serotonin <=> CoA + N-Acetylserotonin (R02911, EC 2.3.1.87). Catalysed by arylalkylamine N-acetyltransferase: aanat1 (133122095), aanat2 (133122339).
4) N-Acetylserotonin <=> Melatonin. S-Adenosyl-L-methionine + N-Acetylserotonin <=> S-Adenosyl-L-homocysteine + Melatonin (R03130, EC 2.1.1.4). Catalysed by acetylserotonin O-methyltransferase: asmt (133116538).

Creatine pathway (module M00047, complete in this genome)
1) L-Arginine <=> Guanidinoacetate. L-Arginine + Glycine <=> L-Ornithine + Guanidinoacetate (R00565, EC 2.1.4.1). Catalysed by glycine amidinotransferase: gatm (133131736), 133131737.
2) Guanidinoacetate <=> Creatine. S-Adenosyl-L-methionine + Guanidinoacetate <=> S-Adenosyl-L-homocysteine + Creatine (R01883, EC 2.1.1.2). Catalysed by guanidinoacetate N-methyltransferase: gamt (133127096).
3) Creatine <=> Phosphocreatine. ATP + Creatine <=> ADP + Phosphocreatine (R01881, EC 2.7.3.2). Catalysed by creatine kinase: 133111198, 133111486, 133122051; creatine kinase M-type: ckmb (133107728), zgc:172076 (133118389), ckma (133132384).
4) Phosphocreatine <=> Creatinine. Phosphocreatine <=> Creatinine + Orthophosphate (R07420). Non-enzymatic.

Pentose phosphate pathway, non-oxidative phase, fructose-6P => ribose-5P (module M00007, complete in this genome)
1) D-Fructose 6-phosphate + D-Glyceraldehyde 3-phosphate <=> D-Erythrose 4-phosphate + D-Xylulose 5-phosphate. Reaction R01067. No gene is listed for this step.
2) D-Erythrose 4-phosphate + D-Fructose 6-phosphate <=> Sedoheptulose 7-phosphate + D-Glyceraldehyde 3-phosphate. Sedoheptulose 7-phosphate + D-Glyceraldehyde 3-phosphate <=> D-Erythrose 4-phosphate + D-Fructose 6-phosphate (R08575, EC 2.2.1.2). Catalysed by transaldolase: taldo1 (133131712).
3) Sedoheptulose 7-phosphate + D-Glyceraldehyde 3-phosphate <=> D-Ribose 5-phosphate + D-Xylulose 5-phosphate. Reaction R01641. No gene is listed for this step.
4) D-Xylulose 5-phosphate <=> D-Ribulose 5-phosphate. D-Ribulose 5-phosphate <=> D-Xylulose 5-phosphate (R01529, EC 5.1.3.1). Catalysed by ribulose-phosphate 3-epimerase: rpe (133124125).
5) D-Ribulose 5-phosphate <=> D-Ribose 5-phosphate. D-Ribose 5-phosphate <=> D-Ribulose 5-phosphate (R01056, EC 5.3.1.6). Catalysed by ribose 5-phosphate isomerase A: rpia (133130604).

Proline biosynthesis, glutamate => proline (module M00015, complete in this genome)
1) L-Glutamate <=> L-Glutamyl 5-phosphate. ATP + L-Glutamate <=> ADP + L-Glutamyl 5-phosphate (R00239, EC 2.7.2.11). Catalysed by delta-1-pyrroline-5-carboxylate synthetase: aldh18a1 (133122269).
2) L-Glutamyl 5-phosphate <=> L-Glutamate 5-semialdehyde. L-Glutamate 5-semialdehyde + Orthophosphate + NADP+ <=> L-Glutamyl 5-phosphate + NADPH + H+ (R03313, EC 1.2.1.41). Catalysed by delta-1-pyrroline-5-carboxylate synthetase: aldh18a1.
3) L-Glutamate 5-semialdehyde <=> (S)-1-Pyrroline-5-carboxylate. L-Glutamate 5-semialdehyde <=> (S)-1-Pyrroline-5-carboxylate + H2O (R03314). Non-enzymatic.
4) (S)-1-Pyrroline-5-carboxylate <=> L-Proline. Reaction R01251 (133115066, pycr1b, pycr3), as in step 3 of module M00972.

Acylglycerol degradation (module M00098, complete in this genome)
1) Triacylglycerol <=> 1,2-Diacyl-sn-glycerol. Triacylglycerol + H2O <=> 1,2-Diacyl-sn-glycerol + Fatty acid (R02250, EC 3.1.1.3). Catalysed by bile salt-stimulated lipase: 133140858, cel.2 (133141494); patatin-like phospholipase domain-containing protein 3: pnpla3 (133119074), 133119172; pancreatic lipase-related protein 1: 133118649; patatin-like phospholipase domain-containing protein 2: pnpla2 (133130731), 133138656; endothelial lipase: lipg (133140253).
2) 1,2-Diacyl-sn-glycerol <=> 1-Acylglycerol. 1,2-Diacyl-sn-glycerol + H2O <=> 1-Acylglycerol + Fatty acid (R02687, EC 3.1.1.3). Catalysed by bile salt-stimulated lipase: 133140858, cel.2; patatin-like phospholipase domain-containing protein 3: pnpla3, 133119172; pancreatic lipase-related protein 1: 133118649; patatin-like phospholipase domain-containing protein 2: pnpla2, 133138656; endothelial lipase: lipg.
3) 1-Acylglycerol <=> Glycerol. 1-Acylglycerol + H2O <=> Glycerol + Fatty acid (R01351, EC 3.1.1.23). Catalysed by acylglycerol lipase: mgll (133139055); abhydrolase domain-containing protein 16A: abhd16a (133125070).

UDP-Glc biosynthesis, Glc => UDP-Glc (module M00549, complete in this genome)
1) alpha-D-Glucose <=> alpha-D-Glucose 6-phosphate. Reaction R01786 (gck, 133141904), as in step 1 of module M00001.
2) alpha-D-Glucose 6-phosphate <=> D-Glucose 1-phosphate. D-Glucose 1-phosphate <=> alpha-D-Glucose 6-phosphate (R00959, EC 5.4.2.2). Catalysed by phosphoglucomutase: pgm1 (133126449), 133128637; phosphoglucomutase / phosphopentomutase: pgm2 (133131038).
3) D-Glucose 1-phosphate <=> UDP-glucose. UTP + D-Glucose 1-phosphate <=> Diphosphate + UDP-glucose (R00289, EC 2.7.7.9). Catalysed by UTP--glucose-1-phosphate uridylyltransferase: ugp2b (133118488), 133121592.

Betaine biosynthesis, choline => betaine (module M00555, complete in this genome)
1) Choline <=> Betaine aldehyde. Choline + Acceptor <=> Betaine aldehyde + Reduced acceptor (R01025, EC 1.1.99.1). Catalysed by choline dehydrogenase: chdh (133138371).
2) Betaine aldehyde <=> Betaine. Betaine aldehyde + NAD+ + H2O <=> Betaine + NADH + 2 H+ (R02565, EC 1.2.1.8). Catalysed by aldehyde dehydrogenase family 7 member A1: aldh7a1. Alternatively: Betaine aldehyde + NADP+ + H2O <=> Betaine + NADPH + 2 H+ (R02566, EC 1.2.1.8). Catalysed by aldehyde dehydrogenase family 7 member A1: aldh7a1.

Glycosphingolipid biosynthesis, ganglio series, LacCer => GT3 (module M00069, complete in this genome)
1) Lactosylceramide <=> GM3. CMP-N-acetylneuraminate + Lactosylceramide <=> CMP + GM3 (R05937, EC 2.4.3.9). Catalysed by lactosylceramide alpha-2,3-sialyltransferase (sialyltransferase 9): st3gal5 (133135945).
2) GM3 <=> GD3. CMP-N-acetylneuraminate + GM3 <=> CMP + GD3 (R05940, EC 2.4.3.8). Catalysed by alpha-N-acetylneuraminate alpha-2,8-sialyltransferase (sialyltransferase 8A): st8sia1 (133119210), 133135338.
3) GD3 <=> GT3. CMP-N-acetylneuraminate + GD3 <=> CMP + GT3 (R05947, EC 2.4.3.8). Catalysed by alpha-N-acetyl-neuraminate alpha-2,8-sialyltransferase (sialyltransferase 8E): 133141106, st8sia5 (133141766); alpha-N-acetylneuraminate alpha-2,8-sialyltransferase (sialyltransferase 8A): st8sia1, 133135338.

Phosphatidylcholine (PC) biosynthesis, choline => PC (module M00090, complete in this genome)
1) Choline <=> Choline phosphate. ATP + Choline <=> ADP + Choline phosphate (R01021, EC 2.7.1.32). Catalysed by choline/ethanolamine kinase: chka (133111523), chkb (133135718).
2) Choline phosphate <=> CDP-choline. CTP + Choline phosphate <=> Diphosphate + CDP-choline (R01890, EC 2.7.7.15). Catalysed by choline-phosphate cytidylyltransferase: 133127755.
3) CDP-choline <=> Phosphatidylcholine. CDP-choline + 1,2-Diacyl-sn-glycerol <=> CMP + Phosphatidylcholine (R01321, EC 2.7.8.2). Catalysed by diacylglycerol cholinephosphotransferase: chpt1 (133135609); choline/ethanolamine phosphotransferase: cept1b (133110187), 133138357.

Phosphatidylcholine (PC) biosynthesis, PE => PC (module M00091, complete in this genome)
1) Phosphatidylethanolamine <=> Phosphatidyl-N-methylethanolamine. S-Adenosyl-L-methionine + Phosphatidylethanolamine <=> S-Adenosyl-L-homocysteine + Phosphatidyl-N-methylethanolamine (R02056, EC 2.1.1.17). Catalysed by phosphatidylethanolamine/phosphatidyl-N-methylethanolamine N-methyltransferase: pemt (133121650).
2) Phosphatidyl-N-methylethanolamine <=> Phosphatidyl-N-dimethylethanolamine. S-Adenosyl-L-methionine + Phosphatidyl-N-methylethanolamine <=> S-Adenosyl-L-homocysteine + Phosphatidyl-N-dimethylethanolamine (R03424, EC 2.1.1.71). Catalysed by phosphatidylethanolamine/phosphatidyl-N-methylethanolamine N-methyltransferase: pemt.
3) Phosphatidyl-N-dimethylethanolamine <=> Phosphatidylcholine. S-Adenosyl-L-methionine + Phosphatidyl-N-dimethylethanolamine <=> S-Adenosyl-L-homocysteine + Phosphatidylcholine (R01320, EC 2.1.1.71). Catalysed by phosphatidylethanolamine/phosphatidyl-N-methylethanolamine N-methyltransferase: pemt.

Phosphatidylethanolamine (PE) biosynthesis, ethanolamine => PE (module M00092, complete in this genome)
1) Ethanolamine <=> Ethanolamine phosphate. ATP + Ethanolamine <=> ADP + Ethanolamine phosphate (R01468, EC 2.7.1.82). Catalysed by ethanolamine kinase: etnk2 (133109961), 133111873, etnk1 (133134741); choline/ethanolamine kinase: chka, chkb.
2) Ethanolamine phosphate <=> CDP-ethanolamine. CTP + Ethanolamine phosphate <=> Diphosphate + CDP-ethanolamine (R02038, EC 2.7.7.14). Catalysed by ethanolamine-phosphate cytidylyltransferase: pcyt2 (133121642).
3) CDP-ethanolamine <=> Phosphatidylethanolamine. CDP-ethanolamine + 1,2-Diacyl-sn-glycerol <=> CMP + Phosphatidylethanolamine (R02057, EC 2.7.8.1). Catalysed by ethanolaminephosphotransferase: selenoi (133128687), 133136324; choline/ethanolamine phosphotransferase: cept1b, 133138357.

Lipoic acid biosynthesis, animals and bacteria, octanoyl-ACP => dihydrolipoyl-H => dihydrolipoyl-E2 (module M00883, complete in this genome)
1) Octanoyl-[acp] <=> [Glycine cleavage system H]-N6-octanoyl-L-lysine. Octanoyl-[acp] + Glycine cleavage system H <=> [Glycine cleavage system H]-N6-octanoyl-L-lysine + Acyl-carrier protein (R12428, EC 2.3.1.181). Catalysed by lipoyl(octanoyl) transferase 2: lipt2 (133133897).
